Cardiolipin Biosynthesis CL(a-13:0/i-17:0/18:2(9Z,11Z)/25:0) (PW547352)

Organism: Mus musculus
Category: Metabolic
Propagated by homology from PW468895

Description
Cardiolipin (CL) is an important component of the inner mitochondrial membrane where it constitutes about 20% of the total lipid composition. It is essential for the optimal function of numerous enzymes that are involved in mitochondrial energy metabolism (Wikipedia). Cardiolipin biosynthesis occurs mainly in the mitochondria, but there also exists an alternative synthesis route for CDP-diacylglycerol that takes place in the endoplasmic reticulum. This second route may supplement this pathway. All membrane-localized enzymes are coloured dark green in the image. First, dihydroxyacetone phosphate (or glycerone phosphate) from glycolysis is used by the cytosolic enzyme glycerol-3-phosphate dehydrogenase [NAD(+)] to synthesize sn-glycerol 3-phosphate. Second, the mitochondrial outer membrane enzyme glycerol-3-phosphate acyltransferase esterifies an acyl-group to the sn-1 position of sn-glycerol 3-phosphate to form 1-acyl-sn-glycerol 3-phosphate (lysophosphatidic acid or LPA). Third, the enzyme 1-acyl-sn-glycerol-3-phosphate acyltransferase converts LPA into phosphatidic acid (PA or 1,2-diacyl-sn-glycerol 3-phosphate) by esterifying an acyl-group to the sn-2 position of the glycerol backbone. PA is then transferred to the inner mitochondrial membrane to continue cardiolipin synthesis. Fourth, magnesium-dependent phosphatidate cytidylyltransferase catalyzes the conversion of PA into CDP-diacylglycerol. Fifth, CDP-diacylglycerol--glycerol-3-phosphate 3-phosphatidyltransferase synthesizes phosphatidylglycerophosphate (PGP). Sixth, phosphatidylglycerophosphatase and protein-tyrosine phosphatase dephosphorylates PGP to form phosphatidylglycerol (PG). Last, cardiolipin synthase catalyzes the synthesis of cardiolipin by transferring a phosphatidyl group from a second CDP-diacylglycerol to PG. It requires a divalent metal cation cofactor.

Reactions among these elements
1. Dihydroxyacetone phosphate + NADH => Glycerol 3-phosphate + NAD; enzyme: Glycerol-3-phosphate dehydrogenase [NAD(+)], cytoplasmic (Gpd1)
2. Anteisotridecanoyl-CoA + Glycerol 3-phosphate => Coenzyme A + LysoPA(a-13:0/0:0); enzyme: Glycerol-3-phosphate acyltransferase
3. LysoPA(a-13:0/0:0) + Isoheptadecanoyl-CoA => PA(a-13:0/i-17:0) + Coenzyme A; enzyme: 1-Acyl-sn-glycerol-3-phosphate acyltransferase epsilon
4. Cytidine triphosphate + PA(a-13:0/i-17:0) => Pyrophosphate + CDP-DG(a-13:0/i-17:0); enzyme: Phosphatidate cytidylyltransferase 2
5. CDP-DG(a-13:0/i-17:0) + Glycerol 3-phosphate => PGP(a-13:0/i-17:0) + Cytidine monophosphate; enzyme: CDP-diacylglycerol--glycerol-3-phosphate 3-phosphatidyltransferase, mitochondrial

Proteins
Glycerol-3-phosphate dehydrogenase [NAD(+)], cytoplasmic (Gpd1, P13707); Glycerol-3-phosphate dehydrogenase [NAD(+)], cytoplasmic (Gpd1, Q5DTS5); 1-Acyl-sn-glycerol-3-phosphate acyltransferase epsilon (Agpat5, Q9D1E8); 1-acyl-sn-glycerol-3-phosphate acyltransferase epsilon (Agpat5, Q8CGN6); Phosphatidate cytidylyltransferase 2 (Cds2, Q99L43); Phosphatidate cytidylyltransferase 2 (Cds2, Q6NSU1); CDP-diacylglycerol--glycerol-3-phosphate 3-phosphatidyltransferase, mitochondrial (Pgs1, Q8BHF7); CDP-diacylglycerol--glycerol-3-phosphate 3-phosphatidyltransferase, mitochondrial (Pgs1, Q8R4R7); Phosphatidylglycerophosphatase and protein-tyrosine phosphatase 1 (Ptpmt1, Q66GT5); Phosphatidylglycerophosphatase and protein-tyrosine phosphatase 1 (Ptpmt1, Q9D622); Glycerol-3-phosphate acyltransferase; Cardiolipin synthase

Genes in the diagram
Gpam, Crls1

Metabolites
Anteisotridecanoyl-CoA; CDP-DG(a-13:0/i-17:0); Coenzyme A; Cytidine monophosphate; Cytidine triphosphate; Dihydroxyacetone phosphate; Glycerol 3-phosphate; Hydrogen Ion; Isoheptadecanoyl-CoA; LysoPA(a-13:0/0:0); NAD; NADH; PA(a-13:0/i-17:0); PG(16:0/16:0); PGP(a-13:0/i-17:0); Phosphate; Pyrophosphate; Water